Glutamate metabolism in an organism or community that the file does not name
Subsystem of SRR9220197.asm1 (Gibbons-Lab/2021_microbiome_course_data), a genome-scale metabolic model of an organism or community that the file does not name. It holds 7 reactions and 13 genes.
The model file names no subsystems; reactions are grouped by the subsystem or pathway that their identifiers have in BiGG, VMH, KEGG or MetaCyc, so a group may be only a fragment of its pathway.

1. UDP N acetylglucosamine diphosphorylase (UDPACGLP), EC 2.7.7.23
   N-Acetyl-D-glucosamine 1-phosphate + H+ + UTP ⇌ Diphosphate + UDP-N-acetyl-D-galactosamine  (cytosol)
   Genes: k141_21_212

2. Glutamine synthetase (GLNS), EC 6.3.1.2
   ATP + L-Glutamate + Ammonium → ADP + L-Glutamine + H+ + Phosphate  (cytosol)
   Genes: k141_21_39 or k141_49_154

3. Glutaminase (GLUN), EC 1.4.1.13, 1.4.7.1, 3.5.1.2, 3.5.1.38, 4.3.3.6, 6.3.4.2, 6.3.5.2, 6.3.5.4, 6.3.5.5
   L-Glutamine + H2O → L-Glutamate + Ammonium  (cytosol)
   Genes: k141_21_247 or k141_21_319 or k141_21_489 or k141_21_490 or (k141_56_100 and k141_56_101)

4. Glutamate dehydrogenase  NAD (GLUDxi), EC 1.4.1.2, 1.4.1.3, 1.4.1.4
   L-Glutamate + H2O + Nicotinamide adenine dinucleotide ⇌ 2-Oxoglutarate + H+ + Nicotinamide adenine dinucleotide - reduced + Ammonium  (cytosol)
   Genes: k141_62_448

5. Glutamate dehydrogenase (NADP) (GLUDy), EC 1.4.1.13, 1.4.1.3, 1.4.1.4
   L-Glutamate + H2O + Nicotinamide adenine dinucleotide phosphate ⇌ 2-Oxoglutarate + H+ + Nicotinamide adenine dinucleotide phosphate - reduced + Ammonium  (cytosol)
   Genes: k141_62_448 or (k141_21_248 and k141_62_410)

6. Glutamate synthase  NADH2 (GLUSx), EC 1.4.1.14
   2-Oxoglutarate + L-Glutamine + H+ + Nicotinamide adenine dinucleotide - reduced → 2 L-Glutamate + Nicotinamide adenine dinucleotide  (cytosol)
   Genes: k141_21_247 or k141_21_248 or k141_58_19 or (k141_21_247 and k141_21_248)

7. Glutamate synthase (NADPH) (GLUSy), EC 1.4.1.13
   2-Oxoglutarate + L-Glutamine + H+ + Nicotinamide adenine dinucleotide phosphate - reduced → 2 L-Glutamate + Nicotinamide adenine dinucleotide phosphate  (cytosol)
   Genes: k141_21_247 or k141_21_248 or k141_58_19 or (k141_21_247 and k141_21_248) or (k141_21_248 and k141_62_410)

Genes: k141_21_39, k141_49_154, k141_62_448, k141_21_248, k141_62_410, k141_21_247, k141_21_319, k141_21_489, k141_21_490, k141_56_100, k141_56_101, k141_58_19, k141_21_212